Biosynthesis of secondary metabolites - Vibrio sp. sp1 (part 3 of 3)
KEGG pathway vip01110
Organism: Vibrio sp. sp1 (Prokaryotes > Bacteria > other Gammaproteobacteria > Vibrio)
The steps and any description are KEGG's general ones. This genome's genes are matched to them by orthology.

Further reactions:
Links Glycerol and Glycerone. Glycerol + NAD+ <=> Glycerone + NADH + H+ (R01034, EC 1.1.1.6). Catalysed by glycerol dehydrogenase: H9L11_08755.
Links D-Glyceraldehyde and D-Glycerate. D-Glyceraldehyde + NAD+ + H2O <=> D-Glycerate + NADH + H+ (R01752, EC 1.2.1.3). Catalysed by aldehyde dehydrogenase (NAD+): H9L11_18765.
Links Triacylglycerol and 1,2-Diacyl-sn-glycerol. Triacylglycerol + H2O <=> 1,2-Diacyl-sn-glycerol + Fatty acid (R02250, EC 3.1.1.3). Catalysed by triacylglycerol lipase: H9L11_12835.
CDP-diacylglycerol <=> Phosphatidylserine. CDP-diacylglycerol + L-Serine <=> CMP + Phosphatidylserine (R01800, EC 2.7.8.8). Catalysed by CDP-diacylglycerol---serine O-phosphatidyltransferase: pssA (H9L11_05890).
Phosphatidylserine <=> Phosphatidylethanolamine. Phosphatidylserine <=> Phosphatidylethanolamine + CO2 (R02055, EC 4.1.1.65). Catalysed by phosphatidylserine decarboxylase: psd (H9L11_05405).
Phosphatidate <=> CDP-diacylglycerol. CTP + Phosphatidate <=> Diphosphate + CDP-diacylglycerol (R01799, EC 2.7.7.41). Catalysed by phosphatidate cytidylyltransferase: H9L11_02705.
Phosphatidate <=> 1-Acyl-sn-glycerol 3-phosphate. Phosphatidate + CoA <=> 1-Acyl-sn-glycerol 3-phosphate + Acyl-CoA (R02241, EC 2.3.1.51). Catalysed by 1-acyl-sn-glycerol-3-phosphate acyltransferase: H9L11_04525.
1,2-Diacyl-sn-glycerol <=> Phosphatidate. ATP + 1,2-Diacyl-sn-glycerol <=> ADP + Phosphatidate (R02240, EC 2.7.1.107). Catalysed by diacylglycerol kinase (ATP): H9L11_07890, H9L11_23230.
ADP <=> ATP. ATP + NDP <=> ADP + Nucleoside triphosphate (R00331, EC 2.7.4.6). Catalysed by nucleoside-diphosphate kinase: ndk (H9L11_09850).
L-Glutamate 5-semialdehyde <=> L-Glutamyl 5-phosphate. L-Glutamate 5-semialdehyde + Orthophosphate + NADP+ <=> L-Glutamyl 5-phosphate + NADPH + H+ (R03313, EC 1.2.1.41). Catalysed by glutamate-5-semialdehyde dehydrogenase: H9L11_10390.
N-Acetyl-L-glutamate 5-semialdehyde <=> N-Acetyl-L-glutamate 5-phosphate. N-Acetyl-L-glutamate 5-semialdehyde + Orthophosphate + NADP+ <=> N-Acetyl-L-glutamate 5-phosphate + NADPH + H+ (R03443, EC 1.2.1.38). Catalysed by N-acetyl-gamma-glutamyl-phosphate reductase: argC (H9L11_05015).
L-Ornithine <=> Putrescine. L-Ornithine <=> Putrescine + CO2 (R00670, EC 4.1.1.17). Catalysed by ornithine decarboxylase: speF (H9L11_17765).
sn-Glycerol 3-phosphate <=> Glycerone phosphate. sn-Glycerol 3-phosphate + NAD+ <=> Glycerone phosphate + NADH + H+ (R00842, EC 1.1.1.94). Catalysed by glycerol-3-phosphate dehydrogenase (NAD(P)+): gpsA (H9L11_05435).
sn-Glycerol 3-phosphate <=> Glycerone phosphate. sn-Glycerol 3-phosphate + NADP+ <=> Glycerone phosphate + NADPH + H+ (R00844, EC 1.1.1.94). Catalysed by glycerol-3-phosphate dehydrogenase (NAD(P)+): gpsA.
sn-Glycerol 3-phosphate <=> Glycerone phosphate. sn-Glycerol 3-phosphate + FAD <=> Glycerone phosphate + FADH2 (R00848, EC 1.1.5.3). Catalysed by glycerol-3-phosphate dehydrogenase: glpD (H9L11_03125).
sn-Glycerol 3-phosphate <=> 1-Acyl-sn-glycerol 3-phosphate. sn-Glycerol 3-phosphate + Acyl-CoA <=> 1-Acyl-sn-glycerol 3-phosphate + CoA (R00851, EC 2.3.1.15). Catalysed by glycerol-3-phosphate O-acyltransferase: plsB (H9L11_06105).
sn-Glycerol 3-phosphate <=> 1-Acyl-sn-glycerol 3-phosphate. Acyl phosphate + sn-Glycerol 3-phosphate <=> 1-Acyl-sn-glycerol 3-phosphate + Orthophosphate (R12241, EC 2.3.1.275). Catalysed by acyl phosphate:glycerol-3-phosphate acyltransferase: plsY (H9L11_08870).
D-Ribulose 5-phosphate <=> D-Xylulose 5-phosphate (R01529, EC 5.1.3.1). Catalysed by ribulose-phosphate 3-epimerase: H9L11_04925.
2-Polyprenyl-6-methoxyphenol <=> 2-Polyprenyl-6-methoxy-1,4-benzoquinone. 2-Polyprenyl-6-methoxyphenol + Oxygen <=> 2-Polyprenyl-6-methoxy-1,4-benzoquinone + H2O (R08773, EC 1.14.13.-). Catalysed by 2-octaprenyl-6-methoxyphenol hydroxylase: ubiH.
2-Polyprenyl-6-methoxy-1,4-benzoquinone <=> 2-Polyprenyl-3-methyl-6-methoxy-1,4-benzoquinone. 2-Polyprenyl-6-methoxy-1,4-benzoquinone + S-Adenosyl-L-methionine <=> 2-Polyprenyl-3-methyl-6-methoxy-1,4-benzoquinone + S-Adenosyl-L-homocysteine (R08774). Catalysed by demethylmenaquinone methyltransferase / 2-methoxy-6-polyprenyl-1,4-benzoquinol methylase: ubiE.
2-Polyprenyl-3-methyl-6-methoxy-1,4-benzoquinone <=> 2-Polyprenyl-3-methyl-5-hydroxy-6-methoxy-1,4-benzoquinone. 2-Polyprenyl-3-methyl-6-methoxy-1,4-benzoquinone + Reduced acceptor + Oxygen <=> 2-Polyprenyl-3-methyl-5-hydroxy-6-methoxy-1,4-benzoquinone + Acceptor + H2O (R08775, EC 1.14.13.-). Catalysed by 3-demethoxyubiquinol 3-hydroxylase: H9L11_10665.
D-Fructose 6-phosphate <=> D-Fructose 1,6-bisphosphate. ATP + D-Fructose 6-phosphate <=> ADP + D-Fructose 1,6-bisphosphate (R00756, EC 2.7.1.11). Catalysed by 6-phosphofructokinase 1: pfkA (H9L11_05530).
D-Fructose 1,6-bisphosphate <=> Glycerone phosphate + D-Glyceraldehyde 3-phosphate (R01068, EC 4.1.2.13). Catalysed by fructose-bisphosphate aldolase, class II: fbaA (H9L11_04135).
D-Glyceraldehyde 3-phosphate <=> Glycerone phosphate (R01015, EC 5.3.1.1). Catalysed by triosephosphate isomerase (TIM): tpiA (H9L11_08140).
D-Glyceraldehyde 3-phosphate <=> 3-Phospho-D-glyceroyl phosphate. D-Glyceraldehyde 3-phosphate + Orthophosphate + NAD+ <=> 3-Phospho-D-glyceroyl phosphate + NADH + H+ (R01061, EC 1.2.1.12). Catalysed by glyceraldehyde 3-phosphate dehydrogenase (phosphorylating): gap (H9L11_01940), H9L11_23060.
D-Glyceraldehyde 3-phosphate + D-Fructose 6-phosphate <=> D-Erythrose 4-phosphate + D-Xylulose 5-phosphate. D-Fructose 6-phosphate + D-Glyceraldehyde 3-phosphate <=> D-Erythrose 4-phosphate + D-Xylulose 5-phosphate (R01067, EC 2.2.1.1). Catalysed by transketolase: tkt (H9L11_04160), tkt (H9L11_22815).
D-Glyceraldehyde 3-phosphate + Sedoheptulose 7-phosphate <=> D-Xylulose 5-phosphate + D-Ribose 5-phosphate. Sedoheptulose 7-phosphate + D-Glyceraldehyde 3-phosphate <=> D-Ribose 5-phosphate + D-Xylulose 5-phosphate (R01641, EC 2.2.1.1). Catalysed by transketolase: tkt.
D-Ribose 5-phosphate <=> 5-Phospho-alpha-D-ribose 1-diphosphate. ATP + D-Ribose 5-phosphate <=> AMP + 5-Phospho-alpha-D-ribose 1-diphosphate (R01049, EC 2.7.6.1). Catalysed by ribose-phosphate pyrophosphokinase: H9L11_10780.
D-Ribose 5-phosphate <=> D-Ribulose 5-phosphate (R01056, EC 5.3.1.6). Catalysed by ribose 5-phosphate isomerase A: rpiA (H9L11_04100).
D-Glyceraldehyde 3-phosphate + Sedoheptulose 7-phosphate <=> D-Erythrose 4-phosphate + D-Fructose 6-phosphate. Sedoheptulose 7-phosphate + D-Glyceraldehyde 3-phosphate <=> D-Erythrose 4-phosphate + D-Fructose 6-phosphate (R08575, EC 2.2.1.2). Catalysed by transaldolase: tal (H9L11_22810).
D-Fructose 6-phosphate <=> D-Fructose 1,6-bisphosphate. D-Fructose 1,6-bisphosphate + H2O <=> D-Fructose 6-phosphate + Orthophosphate (R00762, EC 3.1.3.11). Catalysed by fructose-1,6-bisphosphatase II: glpX (H9L11_08165); fructose-1,6-bisphosphatase I: fbp (H9L11_08530).
L-2-Aminoadipate <=> 2-Oxoadipate. L-2-Aminoadipate + 2-Oxoglutarate <=> 2-Oxoadipate + L-Glutamate (R01939, EC 2.6.1.39). Catalysed by 2-aminoadipate transaminase: H9L11_23385.
2-Oxoadipate <=> Glutaryl-CoA. 2-Oxoadipate + CoA + NAD+ <=> Glutaryl-CoA + CO2 + NADH + H+ (R01933, EC 1.2.1.-). Catalysed by dihydrolipoyl dehydrogenase: lpdA, H9L11_04990; 2-oxoglutarate dehydrogenase E2 component (dihydrolipoamide succinyltransferase): odhB.
Indole <=> L-Tryptophan. L-Serine + Indole <=> L-Tryptophan + H2O (R00674, EC 4.2.1.20). Catalysed by tryptophan synthase alpha chain: trpA; tryptophan synthase beta chain: trpB.
L-Arginine <=> L-Citrulline. L-Arginine + H2O <=> L-Citrulline + Ammonia (R00552, EC 3.5.3.6). Catalysed by arginine deiminase: arcA (H9L11_04495).
L-Arginine <=> Agmatine. L-Arginine <=> Agmatine + CO2 (R00566, EC 4.1.1.19). Catalysed by arginine decarboxylase: speA (H9L11_16405).
Agmatine <=> Putrescine. Agmatine + H2O <=> Putrescine + Urea (R01157, EC 3.5.3.11). Catalysed by agmatinase: speB (H9L11_16410).
Agmatine <=> N-Carbamoylputrescine. Agmatine + H2O <=> N-Carbamoylputrescine + Ammonia (R01416, EC 3.5.3.12). Catalysed by agmatine deiminase: aguA (H9L11_13695).
Prephenate <=> 3-(4-Hydroxyphenyl)pyruvate. Prephenate + NAD+ <=> 3-(4-Hydroxyphenyl)pyruvate + CO2 + NADH + H+ (R01728, EC 1.3.1.12). Catalysed by chorismate mutase / prephenate dehydrogenase: tyrA.
Isocitrate <=> Oxalosuccinate. Isocitrate + NADP+ <=> Oxalosuccinate + NADPH + H+ (R01899, EC 1.1.1.42). Catalysed by isocitrate dehydrogenase: H9L11_12055.
Oxalosuccinate <=> 2-Oxoglutarate. Oxalosuccinate <=> 2-Oxoglutarate + CO2 (R00268, EC 1.1.1.42). Catalysed by isocitrate dehydrogenase: H9L11_12055.
(S)-Malate <=> Fumarate. (S)-Malate <=> Fumarate + H2O (R01082, EC 4.2.1.2). Catalysed by fumarate hydratase, class I: H9L11_00630; fumarate hydratase, class II: H9L11_05615.
D-Glucose 1-phosphate <=> alpha-D-Glucose 6-phosphate (R00959, EC 5.4.2.2). Catalysed by phosphoglucomutase: pgm (H9L11_11225).
alpha-D-Glucose 6-phosphate <=> beta-D-Glucose 6-phosphate (R02739, EC 5.1.3.15, 5.3.1.9). Catalysed by glucose-6-phosphate 1-epimerase: H9L11_01945; glucose-6-phosphate isomerase: pgi (H9L11_04880).
beta-D-Glucose 6-phosphate <=> D-Glucono-1,5-lactone 6-phosphate. beta-D-Glucose 6-phosphate + NADP+ <=> D-Glucono-1,5-lactone 6-phosphate + NADPH + H+ (R02736, EC 1.1.1.363, 1.1.1.49). Catalysed by glucose-6-phosphate 1-dehydrogenase: H9L11_00260.
D-Glucono-1,5-lactone 6-phosphate <=> 6-Phospho-D-gluconate. D-Glucono-1,5-lactone 6-phosphate + H2O <=> 6-Phospho-D-gluconate (R02035, EC 3.1.1.31). Catalysed by 6-phosphogluconolactonase: pgl (H9L11_00255).
6-Phospho-D-gluconate <=> D-Ribulose 5-phosphate. 6-Phospho-D-gluconate + NADP+ <=> D-Ribulose 5-phosphate + CO2 + NADPH + H+ (R01528, EC 1.1.1.44). Catalysed by 6-phosphogluconate dehydrogenase: gnd (H9L11_00250).
6-Phospho-D-gluconate <=> D-Ribulose 5-phosphate. 6-Phospho-D-gluconate + NAD+ <=> D-Ribulose 5-phosphate + CO2 + NADH + H+ (R10221, EC 1.1.1.343). Catalysed by 6-phosphogluconate dehydrogenase: gnd.
beta-D-Glucose 6-phosphate <=> D-Glucono-1,5-lactone 6-phosphate. beta-D-Glucose 6-phosphate + NAD+ <=> D-Glucono-1,5-lactone 6-phosphate + NADH + H+ (R10907, EC 1.1.1.363). Catalysed by glucose-6-phosphate 1-dehydrogenase: H9L11_00260.
alpha-D-Glucose 6-phosphate <=> beta-D-Fructose 6-phosphate (R02740, EC 5.3.1.9). Catalysed by glucose-6-phosphate isomerase: pgi.
alpha-D-Glucose 6-phosphate <=> D-Fructose 6-phosphate (R13199, EC 5.3.1.9). Catalysed by glucose-6-phosphate isomerase: pgi.
D-Glucose 1-phosphate <=> D-Glucose 6-phosphate (R08639, EC 5.4.2.2). Catalysed by phosphoglucomutase: pgm.
D-Gluconic acid <=> 6-Phospho-D-gluconate. ATP + D-Gluconic acid <=> ADP + 6-Phospho-D-gluconate (R01737, EC 2.7.1.12). Catalysed by gluconokinase: H9L11_07145.
D-Glucose 6-phosphate <=> D-Fructose 6-phosphate (R00771, EC 5.3.1.9). Catalysed by glucose-6-phosphate isomerase: pgi.
1D-myo-Inositol 3-phosphate <=> myo-Inositol. 1D-myo-Inositol 3-phosphate + H2O <=> myo-Inositol + Orthophosphate (R01187, EC 3.1.3.25). Catalysed by myo-inositol-1(or 4)-monophosphatase: suhB (H9L11_09795).
Starch <=> D-Glucose 1-phosphate. Starch + Orthophosphate <=> Amylose + D-Glucose 1-phosphate (R02111, EC 2.4.1.1). Catalysed by glycogen phosphorylase: H9L11_17820; 4-alpha-glucanotransferase: malQ (H9L11_17825); pullulanase: pulA (H9L11_17750).
Starch <=> Maltose + Dextrin. Starch <=> Dextrin + Maltose (R02112, EC 3.2.1.1). Catalysed by alpha-amylase: H9L11_06925, H9L11_17840, H9L11_19215, amyS (H9L11_20725).
Maltodextrin <=> Maltose. Maltodextrin + H2O <=> Maltose (R11262, EC 3.2.1.1). Catalysed by alpha-amylase: H9L11_06925, H9L11_17840, H9L11_19215, amyS.
L-Homoserine <=> O-Succinyl-L-homoserine. Succinyl-CoA + L-Homoserine <=> CoA + O-Succinyl-L-homoserine (R01777, EC 2.3.1.46). Catalysed by homoserine O-succinyltransferase/O-acetyltransferase: metA (H9L11_13770).
O-Succinyl-L-homoserine <=> Succinate + L-Cystathionine. O-Succinyl-L-homoserine + L-Cysteine <=> L-Cystathionine + Succinate (R03260, EC 2.5.1.48). Catalysed by cystathionine gamma-synthase: H9L11_05045.
Succinate <=> Succinyl-CoA. ATP + Succinate + CoA <=> ADP + Orthophosphate + Succinyl-CoA (R00405, EC 6.2.1.5). Catalysed by succinyl-CoA synthetase alpha subunit: sucD (H9L11_11280); succinyl-CoA synthetase beta subunit: sucC (H9L11_11275).
Succinate <=> Fumarate. Quinone + Succinate <=> Hydroquinone + Fumarate (R02164, EC 1.3.5.1). Catalysed by succinate dehydrogenase flavoprotein subunit: sdhA (H9L11_11255); succinate dehydrogenase iron-sulfur subunit: H9L11_11260; succinate dehydrogenase cytochrome b subunit: sdhC (H9L11_11245); succinate dehydrogenase membrane anchor subunit: sdhD (H9L11_11250); succinate dehydrogenase flavoprotein subunit: frdA (H9L11_05470); succinate dehydrogenase iron-sulfur subunit: H9L11_05475; succinate dehydrogenase subunit C: frdC (H9L11_05480); succinate dehydrogenase subunit D: frdD (H9L11_05485).
L-Threonine <=> Glycine. L-Threonine <=> Glycine + Acetaldehyde (R00751, EC 4.1.2.48). Catalysed by threonine aldolase: ltaE (H9L11_20655).
L-Threonine <=> 2-Oxobutanoate. L-Threonine <=> 2-Oxobutanoate + Ammonia (R00996, EC 4.3.1.19). Catalysed by threonine dehydratase: ilvA.
Fe-coproporphyrin III <=> Coproporphyrin III. Fe-coproporphyrin III + 2 H+ <=> Coproporphyrin III + Fe2+ (R11329, EC 4.99.1.9). Catalysed by protoporphyrin/coproporphyrin ferrochelatase: hemH.
Aminofructose 6-phosphate <=> Iminoerythrose 4-phosphate. Aminofructose 6-phosphate + D-Ribose 5-phosphate <=> Iminoerythrose 4-phosphate + Sedoheptulose 7-phosphate (R06590, EC 2.2.1.1). Catalysed by transketolase: tkt.
AMP <=> ADP. ATP + AMP <=> 2 ADP (R00127, EC 2.7.4.3). Catalysed by adenylate kinase: adk (H9L11_11145).
IMP <=> 1-(5'-Phosphoribosyl)-5-formamido-4-imidazolecarboxamide. IMP + H2O <=> 1-(5'-Phosphoribosyl)-5-formamido-4-imidazolecarboxamide (R01127, EC 3.5.4.10). Catalysed by phosphoribosylaminoimidazolecarboxamide formyltransferase / IMP cyclohydrolase: purH (H9L11_05750).
IMP <=> Xanthosine 5'-phosphate. IMP + NAD+ + H2O <=> Xanthosine 5'-phosphate + NADH + H+ (R01130, EC 1.1.1.205). Catalysed by IMP dehydrogenase: guaB (H9L11_09905).
Xanthosine 5'-phosphate <=> Xanthine. Xanthosine 5'-phosphate + Diphosphate <=> Xanthine + 5-Phospho-alpha-D-ribose 1-diphosphate (R02142, EC 2.4.2.22, 2.4.2.8). Catalysed by hypoxanthine phosphoribosyltransferase: hpt (H9L11_03630); xanthine phosphoribosyltransferase: tet(34) (H9L11_10370).
Xanthosine 5'-phosphate <=> Xanthosine. Xanthosine 5'-phosphate + H2O <=> Xanthosine + Orthophosphate (R02719, EC 3.1.3.5). Catalysed by 5'-nucleotidase: H9L11_21275; 5'/3'-nucleotidase: surE (H9L11_03930); 5'-nucleotidase / UDP-sugar diphosphatase: H9L11_10825, H9L11_12920.
Xanthosine <=> Xanthine. Xanthosine + Orthophosphate <=> Xanthine + alpha-D-Ribose 1-phosphate (R02297, EC 2.4.2.1). Catalysed by purine-nucleoside phosphorylase: xapA (H9L11_07160); purine-nucleoside phosphorylase: deoD (H9L11_03235), deoD (H9L11_18545); purine/pyrimidine-nucleoside phosphorylase: H9L11_16970.
L-Asparagine <=> L-Aspartate. L-Asparagine + H2O <=> L-Aspartate + Ammonia (R00485, EC 3.5.1.1). Catalysed by L-asparaginase: ansA (H9L11_01920), ansB (H9L11_15475); L-asparaginase / beta-aspartyl-peptidase: H9L11_05125.
Sulfate <=> Adenylyl sulfate. ATP + Sulfate <=> Diphosphate + Adenylyl sulfate (R00529, EC 2.7.7.4). Catalysed by sulfate adenylyltransferase subunit 1: cysN (H9L11_07990), cysN (H9L11_08445); sulfate adenylyltransferase subunit 2: cysD (H9L11_08005), cysD (H9L11_08440).
L-Asparagine <=> L-Aspartate. ATP + L-Aspartate + L-Glutamine + H2O <=> AMP + Diphosphate + L-Asparagine + L-Glutamate (R00578, EC 6.3.5.4). Catalysed by asparagine synthase (glutamine-hydrolysing): asnB (H9L11_07925), asnB (H9L11_11165).
N-Acetylornithine <=> L-Ornithine. N-Acetylornithine + H2O <=> Acetate + L-Ornithine (R00669, EC 3.5.1.16). Catalysed by acetylornithine deacetylase: argE (H9L11_05020).
Ethanol <=> Acetaldehyde. Ethanol + NAD+ <=> Acetaldehyde + NADH + H+ (R00754, EC 1.1.1.1). Catalysed by S-(hydroxymethyl)glutathione dehydrogenase / alcohol dehydrogenase: H9L11_16905; acetaldehyde dehydrogenase / alcohol dehydrogenase: adhE (H9L11_01825); alcohol dehydrogenase: yiaY (H9L11_19705).
5-Phosphoribosylamine <=> 5-Phospho-alpha-D-ribose 1-diphosphate. 5-Phosphoribosylamine + Diphosphate + L-Glutamate <=> L-Glutamine + 5-Phospho-alpha-D-ribose 1-diphosphate + H2O (R01072, EC 2.4.2.14). Catalysed by amidophosphoribosyltransferase: purF (H9L11_02050).
L-Leucine <=> 4-Methyl-2-oxopentanoate. L-Leucine + 2-Oxoglutarate <=> 4-Methyl-2-oxopentanoate + L-Glutamate (R01090, EC 2.6.1.42). Catalysed by branched-chain amino acid aminotransferase: ilvE.
Butanoyl-CoA <=> Crotonoyl-CoA. Butanoyl-CoA + NAD+ <=> Crotonoyl-CoA + NADH + H+ (R01171, EC 1.3.1.44). Catalysed by enoyl-[acyl-carrier protein] reductase / trans-2-enoyl-CoA reductase (NAD+): H9L11_13010, H9L11_21180.
Apo-[acyl-carrier protein] <=> Acyl-carrier protein. CoA + Apo-[acyl-carrier protein] <=> Adenosine 3',5'-bisphosphate + Acyl-carrier protein (R01625, EC 2.7.8.7). Catalysed by holo-[acyl-carrier protein] synthase: H9L11_03985.
(S)-3-Hydroxybutanoyl-CoA <=> Acetoacetyl-CoA. (S)-3-Hydroxybutanoyl-CoA + NAD+ <=> Acetoacetyl-CoA + NADH + H+ (R01975, EC 1.1.1.35). Catalysed by 3-hydroxyacyl-CoA dehydrogenase / enoyl-CoA hydratase / 3-hydroxybutyryl-CoA epimerase: fadJ (H9L11_02155); 3-hydroxyacyl-CoA dehydrogenase / enoyl-CoA hydratase / 3-hydroxybutyryl-CoA epimerase / enoyl-CoA isomerase: fadB (H9L11_06975).
N-Acetylornithine <=> N-Acetyl-L-glutamate 5-semialdehyde. N-Acetylornithine + 2-Oxoglutarate <=> N-Acetyl-L-glutamate 5-semialdehyde + L-Glutamate (R02283, EC 2.6.1.11). Catalysed by acetylornithine/N-succinyldiaminopimelate aminotransferase: H9L11_05195.
(S)-3-Hydroxybutanoyl-CoA <=> Crotonoyl-CoA. (S)-3-Hydroxybutanoyl-CoA <=> Crotonoyl-CoA + H2O (R03026, EC 4.2.1.17). Catalysed by 3-hydroxyacyl-CoA dehydrogenase / enoyl-CoA hydratase / 3-hydroxybutyryl-CoA epimerase: fadJ; 3-hydroxyacyl-CoA dehydrogenase / enoyl-CoA hydratase / 3-hydroxybutyryl-CoA epimerase / enoyl-CoA isomerase: fadB.
Links (S)-2-Methylbutanoyl-CoA and CoA. (S)-2-Methylbutanoyl-CoA + Enzyme N6-(dihydrolipoyl)lysine <=> CoA + [Dihydrolipoyllysine-residue (2-methylpropanoyl)transferase] S-(2-methylbutanoyl)dihydrolipoyllysine (R03174, EC 2.3.1.168). Catalysed by 2-oxoisovalerate dehydrogenase E2 component (dihydrolipoyl transacylase): H9L11_20220.
(S,S)-Butane-2,3-diol <=> (S)-Acetoin. (S,S)-Butane-2,3-diol + NAD+ <=> (S)-Acetoin + NADH + H+ (R03707, EC 1.1.1.76). Catalysed by meso-butanediol dehydrogenase / (S,S)-butanediol dehydrogenase / diacetyl reductase: H9L11_22340.
5-Phosphoribosylamine <=> 5'-Phosphoribosylglycinamide. ATP + 5-Phosphoribosylamine + Glycine <=> ADP + Orthophosphate + 5'-Phosphoribosylglycinamide (R04144, EC 6.3.4.13). Catalysed by phosphoribosylamine---glycine ligase: purD (H9L11_05755).
5'-Phosphoribosylglycinamide <=> 5'-Phosphoribosyl-N-formylglycinamide. 10-Formyltetrahydrofolate + 5'-Phosphoribosylglycinamide <=> Tetrahydrofolate + 5'-Phosphoribosyl-N-formylglycinamide (R04325, EC 2.1.2.2). Catalysed by phosphoribosylglycinamide formyltransferase 1: purN (H9L11_02550).
5'-Phosphoribosyl-N-formylglycinamide <=> 2-(Formamido)-N1-(5'-phosphoribosyl)acetamidine. ATP + 5'-Phosphoribosyl-N-formylglycinamide + L-Glutamine + H2O <=> ADP + Orthophosphate + 2-(Formamido)-N1-(5'-phosphoribosyl)acetamidine + L-Glutamate (R04463, EC 6.3.5.3). Catalysed by phosphoribosylformylglycinamidine synthase: purL (H9L11_10330).
2-(Formamido)-N1-(5'-phosphoribosyl)acetamidine <=> Aminoimidazole ribotide. ATP + 2-(Formamido)-N1-(5'-phosphoribosyl)acetamidine <=> ADP + Orthophosphate + Aminoimidazole ribotide (R04208, EC 6.3.3.1). Catalysed by phosphoribosylformylglycinamidine cyclo-ligase: purM (H9L11_02545).
Aminoimidazole ribotide <=> 5-Carboxyamino-1-(5-phospho-D-ribosyl)imidazole. ATP + Aminoimidazole ribotide + HCO3- <=> ADP + Orthophosphate + 5-Carboxyamino-1-(5-phospho-D-ribosyl)imidazole (R07404, EC 6.3.4.18). Catalysed by 5-(carboxyamino)imidazole ribonucleotide synthase: H9L11_06585.
5-Carboxyamino-1-(5-phospho-D-ribosyl)imidazole <=> 1-(5-Phospho-D-ribosyl)-5-amino-4-imidazolecarboxylate (R07405, EC 5.4.99.18). Catalysed by 5-(carboxyamino)imidazole ribonucleotide mutase: purE (H9L11_06580).
1-(5-Phospho-D-ribosyl)-5-amino-4-imidazolecarboxylate <=> 1-(5'-Phosphoribosyl)-5-amino-4-(N-succinocarboxamide)-imidazole. ATP + 1-(5-Phospho-D-ribosyl)-5-amino-4-imidazolecarboxylate + L-Aspartate <=> ADP + Orthophosphate + 1-(5'-Phosphoribosyl)-5-amino-4-(N-succinocarboxamide)-imidazole (R04591, EC 6.3.2.6). Catalysed by phosphoribosylaminoimidazole-succinocarboxamide synthase: H9L11_13155.
1-(5'-Phosphoribosyl)-5-amino-4-(N-succinocarboxamide)-imidazole <=> 1-(5'-Phosphoribosyl)-5-amino-4-imidazolecarboxamide. 1-(5'-Phosphoribosyl)-5-amino-4-(N-succinocarboxamide)-imidazole <=> Fumarate + 1-(5'-Phosphoribosyl)-5-amino-4-imidazolecarboxamide (R04559, EC 4.3.2.2). Catalysed by adenylosuccinate lyase: purB (H9L11_12585).
1-(5'-Phosphoribosyl)-5-amino-4-imidazolecarboxamide <=> 1-(5'-Phosphoribosyl)-5-formamido-4-imidazolecarboxamide. 10-Formyltetrahydrofolate + 1-(5'-Phosphoribosyl)-5-amino-4-imidazolecarboxamide <=> Tetrahydrofolate + 1-(5'-Phosphoribosyl)-5-formamido-4-imidazolecarboxamide (R04560, EC 2.1.2.3). Catalysed by phosphoribosylaminoimidazolecarboxamide formyltransferase / IMP cyclohydrolase: purH.
5'-Phosphoribosylglycinamide <=> 5'-Phosphoribosyl-N-formylglycinamide. Formate + ATP + 5'-Phosphoribosylglycinamide <=> ADP + Orthophosphate + 5'-Phosphoribosyl-N-formylglycinamide (R06974, EC 6.3.1.21). Catalysed by phosphoribosylglycinamide formyltransferase 2: purT (H9L11_13335).
(2S,3S)-3-Hydroxy-2-methylbutanoyl-CoA <=> 2-Methylacetoacetyl-CoA. (2S,3S)-3-Hydroxy-2-methylbutanoyl-CoA + NAD+ <=> 2-Methylacetoacetyl-CoA + NADH + H+ (R04203, EC 1.1.1.35). Catalysed by 3-hydroxyacyl-CoA dehydrogenase / enoyl-CoA hydratase / 3-hydroxybutyryl-CoA epimerase: fadJ; 3-hydroxyacyl-CoA dehydrogenase / enoyl-CoA hydratase / 3-hydroxybutyryl-CoA epimerase / enoyl-CoA isomerase: fadB.
(2S,3S)-3-Hydroxy-2-methylbutanoyl-CoA <=> 2-Methylbut-2-enoyl-CoA. (2S,3S)-3-Hydroxy-2-methylbutanoyl-CoA <=> 2-Methylbut-2-enoyl-CoA + H2O (R04204, EC 4.2.1.17). Catalysed by 3-hydroxyacyl-CoA dehydrogenase / enoyl-CoA hydratase / 3-hydroxybutyryl-CoA epimerase: fadJ; 3-hydroxyacyl-CoA dehydrogenase / enoyl-CoA hydratase / 3-hydroxybutyryl-CoA epimerase / enoyl-CoA isomerase: fadB.
2-Octaprenyl-6-methoxy-1,4-benzoquinone <=> 2-Octaprenyl-3-methyl-6-methoxy-1,4-benzoquinone. 2-Octaprenyl-6-methoxy-1,4-benzoquinone + S-Adenosyl-L-methionine <=> 2-Octaprenyl-3-methyl-6-methoxy-1,4-benzoquinone + S-Adenosyl-L-homocysteine (R04990). Catalysed by demethylmenaquinone methyltransferase / 2-methoxy-6-polyprenyl-1,4-benzoquinol methylase: ubiE.
2-Octaprenyl-3-methyl-5-hydroxy-6-methoxy-1,4-benzoquinone <=> Ubiquinone-8. 2-Octaprenyl-3-methyl-5-hydroxy-6-methoxy-1,4-benzoquinone + S-Adenosyl-L-methionine <=> Ubiquinone-8 + S-Adenosyl-L-homocysteine (R05614, EC 2.1.1.64). Catalysed by 2-polyprenyl-6-hydroxyphenyl methylase / 3-demethylubiquinone-9 3-methyltransferase: ubiG.
meso-2,3-Butanediol <=> (R)-Acetoin. meso-2,3-Butanediol + NAD+ <=> (R)-Acetoin + NADH + H+ (R10505, EC 1.1.1.-). Catalysed by meso-butanediol dehydrogenase / (S,S)-butanediol dehydrogenase / diacetyl reductase: H9L11_22340.
UDP-glucose <=> D-Glucose 1-phosphate. UTP + D-Glucose 1-phosphate <=> Diphosphate + UDP-glucose (R00289, EC 2.7.7.9). Catalysed by UTP--glucose-1-phosphate uridylyltransferase: galU (H9L11_04750).
D-Fructose <=> D-Fructose 6-phosphate. ATP + D-Fructose <=> ADP + D-Fructose 6-phosphate (R00760, EC 2.7.1.4). Catalysed by fructokinase: H9L11_23310.
Sucrose <=> D-Fructose. Sucrose + H2O <=> D-Fructose + D-Glucose (R00801, EC 3.2.1.20, 3.2.1.26). Catalysed by alpha-glucosidase: malZ (H9L11_01605); beta-fructofuranosidase: H9L11_23305.
(S)-3-Methyl-2-oxopentanoic acid + Enzyme N6-(lipoyl)lysine <=> [Dihydrolipoyllysine-residue (2-methylpropanoyl)transferase] S-(2-methylbutanoyl)dihydrolipoyllysine + CO2 (R04225, EC 1.2.4.4). Catalysed by 2-oxoisovalerate dehydrogenase E1 component subunit alpha: pdhA (H9L11_20230); 2-oxoisovalerate dehydrogenase E1 component subunit beta: H9L11_20225.
Enzyme N6-(dihydrolipoyl)lysine + NAD+ <=> Enzyme N6-(lipoyl)lysine + NADH + H+ (R07618, EC 1.8.1.4). Catalysed by dihydrolipoyl dehydrogenase: lpdA, H9L11_04990.
Sinigrin-6-phosphate + H2O <=> Allyl isothiocyanate + Sulfate + D-Glucose 6-phosphate (R13792, EC 3.2.1.86). Catalysed by 6-phospho-beta-glucosidase: ascB (H9L11_16355).

Other genes on the map:
glpE (H9L11_06130): (GenBank) thiosulfate sulfurtransferase GlpE [K02439; EC 2.8.1.1]
plsX (H9L11_01490): (GenBank) phosphate acyltransferase PlsX [K03621; EC 2.3.1.274]
aguB (H9L11_13690): (GenBank) N-carbamoylputrescine amidase [K12251; EC 3.5.1.53]
H9L11_03295: SCP2 domain-containing protein [K24843]

Modules complete in this genome:
Valine/isoleucine biosynthesis, pyruvate => valine / 2-oxobutanoate => isoleucine (M00019)
Cysteine biosynthesis, serine => cysteine (M00021)
Shikimate pathway, phosphoenolpyruvate + erythrose-4P => chorismate (M00022)
Tryptophan biosynthesis, chorismate => tryptophan (M00023)
Phenylalanine biosynthesis, chorismate => phenylpyruvate => phenylalanine (M00024)
Riboflavin biosynthesis, plants and bacteria, GTP => riboflavin/FMN/FAD (M00125)
C10-C20 isoprenoid biosynthesis, bacteria (M00364)
Histidine biosynthesis, PRPP => histidine (M00026)
Glyoxylate cycle (M00012)
Menaquinone biosynthesis, chorismate (+ polyprenyl-PP) => menaquinol (M00116)
Ubiquinone biosynthesis, prokaryotes, chorismate (+ polyprenyl-PP) => ubiquinol (M00117)
Threonine biosynthesis, aspartate => homoserine => threonine (M00018)
Heme biosynthesis, plants and bacteria, glutamate => heme (M00121)
C5 isoprenoid biosynthesis, non-mevalonate pathway (M00096)
Leucine biosynthesis, 2-oxoisovalerate => 2-oxoisocaproate (M00432)
dTDP-L-Rha biosynthesis, Glc-1P => dTDP-L-Rha (M00793)
Ubiquinone biosynthesis, O2-independent, prokaryotes, chorismate (+ polyprenyl-PP) => ubiquinol (M00989)
